Transport reactions in Homo sapiens (part 4 of 22)
Subsystem of blankName (saracardoso/Metabolic_Models), a genome-scale metabolic model of Homo sapiens. It holds 4034 reactions and 586 genes.

- alanine [cytosol] + Na+ [extracellular] + valine [extracellular] => alanine [extracellular] + Na+ [cytosol] + valine [cytosol]. MAR05768, encoded by SLC7A6. PMID 14770309, 14770310. MetaNetX MNXR105770.
- alanine [extracellular] + Na+ [extracellular] + trans-4-hydroxy-L-proline [cytosol] => alanine [cytosol] + Na+ [cytosol] + trans-4-hydroxy-L-proline [extracellular]. Transport of Hydroxy-Proline, encoded by SLC1A4. PMID 14502423, 17475673. MetaNetX MNXR95021. Closed in the default model.
- alanine [cytosol] + Na+ [extracellular] + threonine [extracellular] => alanine [extracellular] + Na+ [cytosol] + threonine [cytosol]. MAR05783, encoded by SLC7A6 or SLC1A5 or SLC1A4. PMID 14770309, 14770310. MetaNetX MNXR104835. Closed in the default model.
- alanine [extracellular] + chloride [extracellular] + Na+ [extracellular] => alanine [cytosol] + chloride [cytosol] + Na+ [cytosol]. Alanine Transport by B0At3, encoded by CLTRN and SLC6A18. Closed in the default model.
- alanine [cytosol] + homoserine [extracellular] + Na+ [extracellular] => alanine [extracellular] + homoserine [cytosol] + Na+ [cytosol]. MAR05798, encoded by SLC7A6. PMID 14770309, 14770310. MetaNetX MNXR105795.
- homoserine [cytosol] => homoserine [extracellular]. MAR05441, encoded by SLC43A1. PMID 12930836, 16288981, 911815, 10049700, 10574970, 11389679, 11557028, 11564694, 12824232, 14574404. MetaNetX MNXR100678. Closed in the default model.
- glycine [cytosol] + homoserine [extracellular] => glycine [extracellular] + homoserine [cytosol]. MAR05471, encoded by SLC7A5. PMID 14770309, 14770310. MetaNetX MNXR105514. Closed in the default model.
- glycine [extracellular] => glycine [cytosol]. MAR05076, encoded by (SLC7A8 and SLC3A2) or SLC7A2 or SLC7A5 or SLC36A1 or SLC7A10 or SLC7A1 or SLC43A1 or SLC7A7 or SLC6A18 or SLC7A3 or SLC43A2. PMID 12930836, 16288981, 911815, 10049700, 10574970, 11389679, 11557028, 11564694, 12824232, 14574404. MetaNetX MNXR100368. Closed in the default model.
- glycine [cytosol] + serine [extracellular] => glycine [extracellular] + serine [cytosol]. MAR05460, encoded by SLC7A5 or SLC7A10 or SLC3A2. PMID 14770309, 14770310. MetaNetX MNXR104342. Closed in the default model.
- glycine [extracellular] + Na+ [extracellular] => glycine [cytosol] + Na+ [cytosol]. MAR05320, encoded by SLC38A1 or SLC38A2 or SLC38A4 or SLC6A19 or SLC6A14. PMID 12845534, 10823827, 11452978, 15632147. MetaNetX MNXR100351. Closed in the default model.
- glycine [cytosol] + methionine [extracellular] => glycine [extracellular] + methionine [cytosol]. MAR05461, encoded by SLC7A5. PMID 14770309, 14770310. MetaNetX MNXR105506. Closed in the default model.
- glutamine [cytosol] + glycine [extracellular] => glutamine [extracellular] + glycine [cytosol]. MAR05459, encoded by SLC7A5. PMID 14770309, 14770310. MetaNetX MNXR105505. Closed in the default model.
- glutamine [extracellular] + Na+ [extracellular] => glutamine [cytosol] + Na+ [cytosol]. MAR05308, encoded by SLC6A15 or SLC1A5 or SLC38A1 or SLC38A2 or SLC38A4 or SLC6A19 or SLC6A14. PMID 12845534, 10823827, 11452978, 15632147. MetaNetX MNXR100261. Closed in the default model.
- glutamine [cytosol] => glutamine [extracellular]. MAR05078, encoded by (SLC7A8 and SLC3A2) or SLC7A2 or SLC7A5 or SLC36A1 or SLC7A1 or SLC43A1 or SLC7A7 or SLC7A3 or SLC43A2. PMID 12930836, 16288981, 911815, 10049700, 10574970, 11389679, 11557028, 11564694, 12824232, 14574404. MetaNetX MNXR100259. Closed in the default model.
- glutamine [extracellular] + H+ [cytosol] + 2 Na+ [extracellular] => glutamine [cytosol] + H+ [extracellular] + 2 Na+ [cytosol]. MAR05310, encoded by SLC38A5 or SLC38A3. MetaNetX MNXR100263. Closed in the default model.
- glutamine [cytosol] + serine [extracellular] => glutamine [extracellular] + serine [cytosol]. MAR05487, encoded by SLC7A5 or SLC7A10 or SLC3A2. PMID 14770309, 14770310. MetaNetX MNXR104341. Closed in the default model.
- cysteine [cytosol] + glutamine [extracellular] <=> cysteine [extracellular] + glutamine [cytosol]. MAR05492, encoded by (SLC7A10 and SLC3A2) or (SLC7A5 and SLC3A2). PMID 14770309, 14770310. MetaNetX MNXR97000.
- cysteine [extracellular] => cysteine [cytosol]. MAR05084, encoded by (SLC7A8 and SLC3A2) or SLC7A2 or SLC7A5 or SLC36A1 or SLC7A10 or SLC7A1 or SLC43A1 or SLC7A7 or SLC7A3 or SLC43A2. PMID 12930836, 16288981, 911815, 10049700, 10574970, 11389679, 11557028, 11564694, 12824232, 14574404. MetaNetX MNXR97029. Closed in the default model.
- cysteine [cytosol] + glycine [extracellular] => cysteine [extracellular] + glycine [cytosol]. MAR05465, encoded by (SLC7A8 and SLC3A2) or SLC7A5. PMID 14770309, 14770310. MetaNetX MNXR97001. Closed in the default model.
- cysteine [extracellular] + leucine [cytosol] => cysteine [cytosol] + leucine [extracellular]. MAR05550, encoded by SLC7A9 and SLC3A1. PMID 14770309, 14770310. MetaNetX MNXR105581. Closed in the default model.
- cysteine [cytosol] + serine [extracellular] => cysteine [extracellular] + serine [cytosol]. MAR05504, encoded by SLC7A5. PMID 14770309, 14770310. MetaNetX MNXR105543. Closed in the default model.
- asparagine [cytosol] + cysteine [extracellular] => asparagine [extracellular] + cysteine [cytosol]. MAR05552, encoded by SLC7A5. PMID 14770309, 14770310. MetaNetX MNXR105583. Closed in the default model.
- asparagine [extracellular] => asparagine [cytosol]. MAR05088, encoded by (SLC7A8 and SLC3A2) or SLC7A2 or SLC7A5 or SLC36A1 or SLC7A1 or SLC43A1 or SLC7A7 or SLC7A3 or SLC43A2. PMID 12930836, 16288981, 911815, 10049700, 10574970, 11389679, 11557028, 11564694, 12824232, 14574404. MetaNetX MNXR96069. Closed in the default model.
- asparagine [cytosol] + glycine [extracellular] => asparagine [extracellular] + glycine [cytosol]. MAR05468, encoded by SLC7A5. PMID 14770309, 14770310. MetaNetX MNXR105512. Closed in the default model.
- asparagine [extracellular] + Na+ [extracellular] => asparagine [cytosol] + Na+ [cytosol]. MAR05311, encoded by SLC6A15 or SLC38A1 or SLC38A2 or SLC38A4 or SLC6A14. PMID 12845534, 10823827, 11452978, 15632147. MetaNetX MNXR96057. Closed in the default model.
- asparagine [cytosol] + glutamine [extracellular] => asparagine [extracellular] + glutamine [cytosol]. MAR05495, encoded by SLC7A5. PMID 14770309, 14770310. MetaNetX MNXR105535. Closed in the default model.
- asparagine [extracellular] + H+ [cytosol] + 2 Na+ [extracellular] => asparagine [cytosol] + H+ [extracellular] + 2 Na+ [cytosol]. MAR05313, encoded by SLC38A5 or SLC38A3. MetaNetX MNXR96068. Closed in the default model.
- asparagine [cytosol] + serine [extracellular] => asparagine [extracellular] + serine [cytosol]. MAR05507, encoded by SLC7A5. PMID 14770309, 14770310. MetaNetX MNXR105546. Closed in the default model.
- asparagine [extracellular] + glycine [cytosol] + Na+ [extracellular] => asparagine [cytosol] + glycine [extracellular] + Na+ [cytosol]. MAR05752, encoded by SLC7A6. PMID 14770309, 14770310. MetaNetX MNXR105759.
- asparagine [cytosol] + methionine [extracellular] => asparagine [extracellular] + methionine [cytosol]. MAR05518, encoded by SLC7A5. PMID 14770309, 14770310. MetaNetX MNXR105556. Closed in the default model.
- asparagine [extracellular] + glutamine [cytosol] + Na+ [extracellular] => asparagine [cytosol] + glutamine [extracellular] + Na+ [cytosol]. MAR05754, encoded by SLC7A6 or SLC1A5. PMID 14770309, 14770310. MetaNetX MNXR96055.
- asparagine [cytosol] + tryptophan [extracellular] => asparagine [extracellular] + tryptophan [cytosol]. MAR05528, encoded by SLC7A5 or ABCA1. PMID 14770309, 14770310. MetaNetX MNXR105566. Closed in the default model.
- asparagine [extracellular] + Na+ [extracellular] + serine [cytosol] => asparagine [cytosol] + Na+ [cytosol] + serine [extracellular]. MAR05755, encoded by SLC7A6 or SLC1A5. PMID 14770309, 14770310. MetaNetX MNXR96061.
- asparagine [cytosol] + phenylalanine [extracellular] => asparagine [extracellular] + phenylalanine [cytosol]. MAR05537, encoded by SLC7A5 or ABCA1. PMID 14770309, 14770310. MetaNetX MNXR96058. Closed in the default model.
- asparagine [extracellular] + methionine [cytosol] + Na+ [extracellular] => asparagine [cytosol] + methionine [extracellular] + Na+ [cytosol]. MAR05756, encoded by SLC7A6. PMID 14770309, 14770310. MetaNetX MNXR105760.
- asparagine [cytosol] + tyrosine [extracellular] => asparagine [extracellular] + tyrosine [cytosol]. MAR05545, encoded by SLC7A5. PMID 14770309, 14770310. MetaNetX MNXR105576. Closed in the default model.
- asparagine [extracellular] + Na+ [extracellular] + tryptophan [cytosol] => asparagine [cytosol] + Na+ [cytosol] + tryptophan [extracellular]. MAR05757, encoded by SLC7A6. PMID 14770309, 14770310. MetaNetX MNXR105761.
- asparagine [cytosol] + leucine [extracellular] => asparagine [extracellular] + leucine [cytosol]. MAR05558, encoded by SLC7A5. PMID 14770309, 14770310. MetaNetX MNXR105589. Closed in the default model.
- asparagine [extracellular] + Na+ [extracellular] + phenylalanine [cytosol] => asparagine [cytosol] + Na+ [cytosol] + phenylalanine [extracellular]. MAR05758, encoded by SLC7A6. PMID 14770309, 14770310. MetaNetX MNXR105762.
- asparagine [cytosol] + proline [extracellular] => asparagine [extracellular] + proline [cytosol]. MAR05563, encoded by SLC7A5. PMID 14770309, 14770310. MetaNetX MNXR105592. Closed in the default model.
- asparagine [extracellular] + Na+ [extracellular] + tyrosine [cytosol] => asparagine [cytosol] + Na+ [cytosol] + tyrosine [extracellular]. MAR05759, encoded by SLC7A6. PMID 14770309, 14770310. MetaNetX MNXR105763.
- asparagine [cytosol] + valine [extracellular] => asparagine [extracellular] + valine [cytosol]. MAR05568, encoded by SLC7A5. PMID 14770309, 14770310. MetaNetX MNXR105597. Closed in the default model.
- asparagine [extracellular] + cysteine [cytosol] + Na+ [extracellular] => asparagine [cytosol] + cysteine [extracellular] + Na+ [cytosol]. MAR05760, encoded by SLC7A6 or SLC1A5. PMID 14770309, 14770310. MetaNetX MNXR96054.
- asparagine [cytosol] + threonine [extracellular] => asparagine [extracellular] + threonine [cytosol]. MAR05569, encoded by SLC7A5. PMID 14770309, 14770310. MetaNetX MNXR105598. Closed in the default model.
- asparagine [extracellular] + leucine [cytosol] + Na+ [extracellular] => asparagine [cytosol] + leucine [extracellular] + Na+ [cytosol]. MAR05761, encoded by SLC7A6. PMID 14770309, 14770310. MetaNetX MNXR105764.
- asparagine [cytosol] + homoserine [extracellular] => asparagine [extracellular] + homoserine [cytosol]. MAR05570, encoded by SLC7A5. PMID 14770309, 14770310. MetaNetX MNXR105599. Closed in the default model.
- asparagine [extracellular] + Na+ [extracellular] + proline [cytosol] => asparagine [cytosol] + Na+ [cytosol] + proline [extracellular]. MAR05762, encoded by SLC7A6. PMID 14770309, 14770310. MetaNetX MNXR105765.
- asparagine [cytosol] + isoleucine [extracellular] => asparagine [extracellular] + isoleucine [cytosol]. MAR05571, encoded by SLC7A5. PMID 14770309, 14770310. MetaNetX MNXR105600. Closed in the default model.
- asparagine [extracellular] + Na+ [extracellular] + valine [cytosol] => asparagine [cytosol] + Na+ [cytosol] + valine [extracellular]. MAR05763, encoded by SLC7A6. PMID 14770309, 14770310. MetaNetX MNXR105766.
- asparagine [cytosol] + glycine [extracellular] + Na+ [extracellular] => asparagine [extracellular] + glycine [cytosol] + Na+ [cytosol]. MAR05597, encoded by SLC7A6 or SLC7A5. PMID 14770309, 14770310. MetaNetX MNXR105624. Closed in the default model.
- asparagine [extracellular] + Na+ [extracellular] + threonine [cytosol] => asparagine [cytosol] + Na+ [cytosol] + threonine [extracellular]. MAR05764, encoded by SLC7A6 or SLC1A5. PMID 14770309, 14770310. MetaNetX MNXR96062.
- asparagine [cytosol] + glutamine [extracellular] + Na+ [extracellular] => asparagine [extracellular] + glutamine [cytosol] + Na+ [cytosol]. MAR05627, encoded by SLC7A6 or SLC1A5. PMID 14770309, 14770310. MetaNetX MNXR100247.
- asparagine [extracellular] + homoserine [cytosol] + Na+ [extracellular] => asparagine [cytosol] + homoserine [extracellular] + Na+ [cytosol]. MAR05765, encoded by SLC7A6. PMID 14770309, 14770310. MetaNetX MNXR105767.
- asparagine [cytosol] + Na+ [extracellular] + serine [extracellular] => asparagine [extracellular] + Na+ [cytosol] + serine [cytosol]. MAR05642, encoded by SLC7A6 or SLC1A5. PMID 14770309, 14770310. MetaNetX MNXR104331.
- asparagine [extracellular] + isoleucine [cytosol] + Na+ [extracellular] => asparagine [cytosol] + isoleucine [extracellular] + Na+ [cytosol]. MAR05766, encoded by SLC7A6. PMID 14770309, 14770310. MetaNetX MNXR105768.
- asparagine [cytosol] + methionine [extracellular] + Na+ [extracellular] => asparagine [extracellular] + methionine [cytosol] + Na+ [cytosol]. MAR05657, encoded by SLC7A6 or SLC7A5. PMID 14770309, 14770310. MetaNetX MNXR105669. Closed in the default model.
- asparagine [extracellular] + lysine [cytosol] + Na+ [extracellular] => asparagine [cytosol] + lysine [extracellular] + Na+ [cytosol]. MAR05882, encoded by SLC7A6. PMID 14770309, 14770310. MetaNetX MNXR105878.
- asparagine [cytosol] + Na+ [extracellular] + tryptophan [extracellular] => asparagine [extracellular] + Na+ [cytosol] + tryptophan [cytosol]. MAR05672, encoded by SLC7A6 or SLC7A5. PMID 14770309, 14770310. MetaNetX MNXR105684. Closed in the default model.
- arginine [cytosol] + asparagine [extracellular] + Na+ [extracellular] => arginine [extracellular] + asparagine [cytosol] + Na+ [cytosol]. MAR05883, encoded by SLC7A6. PMID 14770309, 14770310. MetaNetX MNXR105879.
- arginine [extracellular] => arginine [cytosol]. MAR05068, encoded by SLC7A2 or SLC38A4 or SLC7A1 or SLC7A3. PMID 17466261, 7718542, 10049700, 10072483, 10391915, 10574970, 11004451, 11311135, 11389679, 11557028, 11564694, 11742812, 11827462, 12117417, 12824232, 14574404, 14770310, 7690540, 9751058, 9759917, 12883891, 16288981, 1904693, 4424190, 6432599, 9868191, 15465786, 16082501. MetaNetX MNXR95951. Closed in the default model.
- arginine [cytosol] + lysine [extracellular] => arginine [extracellular] + lysine [cytosol]. MAR05578, encoded by SLC7A6 or SLC7A5 or SLC3A2. PMID 14770309, 14770310. MetaNetX MNXR95944. Closed in the default model.
- arginine [extracellular] + glycine [cytosol] => arginine [cytosol] + glycine [extracellular]. MAR05923, encoded by SLC7A9 and SLC7A6 and SLC3A1. PMID 14770309, 14770310. MetaNetX MNXR105919.
- arginine [cytosol] + ornithine [extracellular] => arginine [extracellular] + ornithine [cytosol]. MAR05582, encoded by SLC7A6 or SLC7A5. PMID 14770309, 14770310. MetaNetX MNXR95946. Closed in the default model.
- alanine [cytosol] + arginine [extracellular] => alanine [extracellular] + arginine [cytosol]. MAR05924, encoded by SLC7A9 and SLC7A6 and SLC3A1. PMID 14770309, 14770310. MetaNetX MNXR105920.
- arginine [cytosol] + histidine [extracellular] => arginine [extracellular] + histidine [cytosol]. MAR05583, encoded by SLC7A6 or SLC7A5. PMID 14770309, 14770310. MetaNetX MNXR105610. Closed in the default model.
- arginine [extracellular] + glutamine [cytosol] => arginine [cytosol] + glutamine [extracellular]. MAR05925, encoded by SLC7A9 and SLC7A6 and SLC3A1. PMID 14770309, 14770310. MetaNetX MNXR105921.
- arginine [cytosol] + citrulline [extracellular] => arginine [extracellular] + citrulline [cytosol]. MAR05584, encoded by SLC7A6 or SLC7A5. PMID 14770309, 14770310. MetaNetX MNXR105611. Closed in the default model.
- arginine [extracellular] + serine [cytosol] => arginine [cytosol] + serine [extracellular]. MAR05926, encoded by SLC7A9 and SLC7A6 and SLC3A1. PMID 14770309, 14770310. MetaNetX MNXR105922.
- arginine [cytosol] + glycine [extracellular] + Na+ [extracellular] => arginine [extracellular] + glycine [cytosol] + Na+ [cytosol]. MAR05828, encoded by SLC7A6. PMID 14770309, 14770310. MetaNetX MNXR105825.
- arginine [extracellular] + methionine [cytosol] => arginine [cytosol] + methionine [extracellular]. MAR05927, encoded by SLC7A9 and SLC7A6 and SLC3A1. PMID 14770309, 14770310. MetaNetX MNXR105923.
- arginine [cytosol] + glutamine [extracellular] + Na+ [extracellular] => arginine [extracellular] + glutamine [cytosol] + Na+ [cytosol]. MAR05838, encoded by SLC7A6. PMID 14770309, 14770310. MetaNetX MNXR105835.
- arginine [extracellular] + tryptophan [cytosol] => arginine [cytosol] + tryptophan [extracellular]. MAR05928, encoded by SLC7A9 and SLC7A6 and SLC3A1. PMID 14770309, 14770310. MetaNetX MNXR105924.
- arginine [cytosol] + Na+ [extracellular] + serine [extracellular] => arginine [extracellular] + Na+ [cytosol] + serine [cytosol]. MAR05843, encoded by SLC7A6. PMID 14770309, 14770310. MetaNetX MNXR105839.
- arginine [extracellular] + phenylalanine [cytosol] => arginine [cytosol] + phenylalanine [extracellular]. MAR05929, encoded by SLC7A9 and SLC7A6 and SLC3A1. PMID 14770309, 14770310. MetaNetX MNXR105925.
- arginine [cytosol] + methionine [extracellular] + Na+ [extracellular] => arginine [extracellular] + methionine [cytosol] + Na+ [cytosol]. MAR05848, encoded by SLC7A6. PMID 14770309, 14770310. MetaNetX MNXR105844.
- arginine [extracellular] + tyrosine [cytosol] => arginine [cytosol] + tyrosine [extracellular]. MAR05930, encoded by SLC7A9 and SLC7A6 and SLC3A1. PMID 14770309, 14770310. MetaNetX MNXR105926.
- arginine [cytosol] + Na+ [extracellular] + tryptophan [extracellular] => arginine [extracellular] + Na+ [cytosol] + tryptophan [cytosol]. MAR05853, encoded by SLC7A6. PMID 14770309, 14770310. MetaNetX MNXR105849.
- arginine [extracellular] + cysteine [cytosol] => arginine [cytosol] + cysteine [extracellular]. MAR05931, encoded by SLC7A9 and SLC7A6 and SLC3A1. PMID 14770309, 14770310. MetaNetX MNXR105927.
- arginine [cytosol] + Na+ [extracellular] + phenylalanine [extracellular] => arginine [extracellular] + Na+ [cytosol] + phenylalanine [cytosol]. MAR05858, encoded by SLC7A6. PMID 14770309, 14770310. MetaNetX MNXR105854.
- arginine [extracellular] + leucine [cytosol] => arginine [cytosol] + leucine [extracellular]. MAR05932, encoded by SLC7A9 and SLC7A6 and SLC3A1. PMID 14770309, 14770310. MetaNetX MNXR105928.
- arginine [cytosol] + Na+ [extracellular] + tyrosine [extracellular] => arginine [extracellular] + Na+ [cytosol] + tyrosine [cytosol]. MAR05863, encoded by SLC7A6. PMID 14770309, 14770310. MetaNetX MNXR105859.
- arginine [extracellular] + proline [cytosol] => arginine [cytosol] + proline [extracellular]. MAR05933, encoded by SLC7A9 and SLC7A6 and SLC3A1. PMID 14770309, 14770310. MetaNetX MNXR105929.
- arginine [cytosol] + cysteine [extracellular] + Na+ [extracellular] => arginine [extracellular] + cysteine [cytosol] + Na+ [cytosol]. MAR05868, encoded by SLC7A6. PMID 14770309, 14770310. MetaNetX MNXR105864.
- arginine [extracellular] + asparagine [cytosol] => arginine [cytosol] + asparagine [extracellular]. MAR05934, encoded by SLC7A9 and SLC7A6 and SLC3A1. PMID 14770309, 14770310. MetaNetX MNXR105930.
- arginine [cytosol] + leucine [extracellular] + Na+ [extracellular] => arginine [extracellular] + leucine [cytosol] + Na+ [cytosol]. MAR05873, encoded by SLC7A6 or SLC7A7 or SLC3A2. PMID 14770309, 14770310. MetaNetX MNXR105869. Closed in the default model.
- arginine [extracellular] + valine [cytosol] => arginine [cytosol] + valine [extracellular]. MAR05935, encoded by SLC7A9 and SLC7A6 and SLC3A1. PMID 14770309, 14770310. MetaNetX MNXR105931.
- arginine [cytosol] + Na+ [extracellular] + proline [extracellular] => arginine [extracellular] + Na+ [cytosol] + proline [cytosol]. MAR05878, encoded by SLC7A6. PMID 14770309, 14770310. MetaNetX MNXR105874.
- arginine [extracellular] + threonine [cytosol] => arginine [cytosol] + threonine [extracellular]. MAR05936, encoded by SLC7A9 and SLC7A6 and SLC3A1. PMID 14770309, 14770310. MetaNetX MNXR105932.
- arginine [cytosol] + Na+ [extracellular] + valine [extracellular] => arginine [extracellular] + Na+ [cytosol] + valine [cytosol]. MAR05888, encoded by SLC7A6. PMID 14770309, 14770310. MetaNetX MNXR105884.
- arginine [extracellular] + homoserine [cytosol] => arginine [cytosol] + homoserine [extracellular]. MAR05937, encoded by SLC7A9 and SLC7A6 and SLC3A1. PMID 14770309, 14770310. MetaNetX MNXR105933.
- arginine [cytosol] + Na+ [extracellular] + threonine [extracellular] => arginine [extracellular] + Na+ [cytosol] + threonine [cytosol]. MAR05893, encoded by SLC7A6. PMID 14770309, 14770310. MetaNetX MNXR105889.
- arginine [extracellular] + isoleucine [cytosol] => arginine [cytosol] + isoleucine [extracellular]. MAR05938, encoded by SLC7A9 and SLC7A6 and SLC3A1. PMID 14770309, 14770310. MetaNetX MNXR105934.
- arginine [cytosol] + homoserine [extracellular] + Na+ [extracellular] => arginine [extracellular] + homoserine [cytosol] + Na+ [cytosol]. MAR05898, encoded by SLC7A6. PMID 14770309, 14770310. MetaNetX MNXR105894.
- arginine [extracellular] + Na+ [extracellular] => arginine [cytosol] + Na+ [cytosol]. MAR08629, encoded by SLC6A14. MetaNetX MNXR95955.
- arginine [cytosol] + isoleucine [extracellular] + Na+ [extracellular] => arginine [extracellular] + isoleucine [cytosol] + Na+ [cytosol]. MAR05903, encoded by SLC7A6. PMID 14770309, 14770310. MetaNetX MNXR105899.
- arginine [extracellular] + chloride [extracellular] + 2 Na+ [extracellular] => arginine [cytosol] + chloride [cytosol] + 2 Na+ [cytosol]. MAR09592, encoded by SLC6A9 or SLC6A14. Closed in the default model.
- arginine [cytosol] + lysine [mitochondria] + H+ [inner mitochondria] => arginine [mitochondria] + H+ [mitochondria] + lysine [cytosol]. MAR06299, encoded by SLC25A2. PMID 14598172. MetaNetX MNXR106275. Closed in the default model.
- arginine [mitochondria] + lysine [cytosol] + H+ [inner mitochondria] => arginine [cytosol] + H+ [mitochondria] + lysine [mitochondria]. MAR06300, encoded by SLC25A2. PMID 14598172. MetaNetX MNXR106279. Closed in the default model.
- arginine [cytosol] + ornithine [mitochondria] + H+ [inner mitochondria] => arginine [mitochondria] + H+ [mitochondria] + ornithine [cytosol]. MAR06308, encoded by SLC25A15 or SLC25A2. PMID 14598172. MetaNetX MNXR106283. Closed in the default model.
- arginine [mitochondria] + ornithine [cytosol] + H+ [inner mitochondria] => arginine [cytosol] + H+ [mitochondria] + ornithine [mitochondria]. MAR06307, encoded by SLC25A15 or SLC25A2. PMID 14598172. MetaNetX MNXR106280. Closed in the default model.
- arginine [cytosol] + histidine [mitochondria] + H+ [inner mitochondria] => arginine [mitochondria] + H+ [mitochondria] + histidine [cytosol]. MAR06310, encoded by SLC25A2. PMID 14598172. MetaNetX MNXR106286. Closed in the default model.
- arginine [mitochondria] + H+ [cytosol] + histidine [cytosol] => arginine [cytosol] + H+ [mitochondria] + histidine [mitochondria]. MAR06309, encoded by SLC25A2. PMID 14598172. MetaNetX MNXR100651. Closed in the default model.
- arginine [cytosol] + citrulline [mitochondria] + H+ [inner mitochondria] => arginine [mitochondria] + citrulline [cytosol] + H+ [mitochondria]. MAR06312, encoded by SLC25A2. PMID 14598172. MetaNetX MNXR106290. Closed in the default model.
- arginine [mitochondria] + citrulline [cytosol] + H+ [cytosol] => arginine [cytosol] + citrulline [mitochondria] + H+ [mitochondria]. MAR06311, encoded by SLC25A2. PMID 14598172. MetaNetX MNXR106281. Closed in the default model.
- arginine [cytosol] + H+ [inner mitochondria] => arginine [mitochondria] + H+ [mitochondria]. MAR06323, encoded by SLC25A15 or SLC25A2. PMID 14598172, 18406340. MetaNetX MNXR95954. Closed in the default model.
- arginine [mitochondria] + H+ [cytosol] => arginine [cytosol] + H+ [mitochondria]. MAR06324, encoded by SLC25A15 or SLC25A2. PMID 14598172, 8132483. MetaNetX MNXR95954. Closed in the default model.
- arginine [cytosol] + H+ [mitochondria] <=> arginine [mitochondria] + H+ [cytosol]. Arginine Mitochondrial Transport via Ornithine Carrier (EC 4.3.2.1), encoded by SLC25A15 or SLC25A2. PMID 14598172. MetaNetX MNXR95954.
- arginine [cytosol] + glutamine [extracellular] + H+ [extracellular] => arginine [extracellular] + glutamine [cytosol] + H+ [cytosol]. Transport of Glutamine by Y+Lat1 Or Y+Lat2 with Symporter of H, encoded by (SLC7A6 and SLC3A2) or (SLC7A7 and SLC3A2). PMID 11546643, 18195088. MetaNetX MNXR100264.
- arginine [extracellular] + chloride [extracellular] + Na+ [extracellular] => arginine [cytosol] + chloride [cytosol] + Na+ [cytosol]. Arginine Transport by B0At3, encoded by CLTRN and SLC6A18. Closed in the default model.
- arginine [cytosol] + histidine [extracellular] + Na+ [extracellular] => arginine [extracellular] + histidine [cytosol] + Na+ [cytosol]. Transport of L-Histidine by Y+Lat1 Or Y+Lat2 Transporters, encoded by (SLC7A6 and SLC3A2) or (SLC7A7 and SLC3A2). PMID 11546643, 18195088. MetaNetX MNXR100650.
- arginine [extracellular] + putrescine [cytosol] => arginine [cytosol] + putrescine [extracellular]. Putrescine Export via Putrescine/Arginine Exchanger (EC 3.6.3.44), encoded by SLC7A7 and SLC3A2.
- arginine [cytosol] + H+ [extracellular] + histidine [extracellular] => arginine [extracellular] + H+ [cytosol] + histidine [cytosol]. Transport of Histidine by Y+Lat1 Or Y+Lat2 with Symporter of H, encoded by (SLC7A6 and SLC3A2) or (SLC7A7 and SLC3A2). PMID 11546643, 18195088. MetaNetX MNXR100651.
- arginine [extracellular] + N1-acetylspermidine [cytosol] => arginine [cytosol] + N1-acetylspermidine [extracellular]. Transport by Y+Lat-2 into Extracellular Space, encoded by SLC7A6 and SLC3A2. PMID 18660501.
- arginine [cytosol] + H+ [extracellular] + leucine [extracellular] => arginine [extracellular] + H+ [cytosol] + leucine [cytosol]. Transport of Leucine by Y+Lat1 Or Y+Lat2 with Symporter of H, encoded by (SLC7A6 and SLC3A2) or (SLC7A7 and SLC3A2). PMID 11546643, 18195088. MetaNetX MNXR101059.
- leucine [cytosol] => leucine [extracellular]. MAR05085, encoded by (SLC7A8 and SLC3A2) or SLC7A2 or SLC7A5 or SLC36A1 or SLC7A1 or SLC43A1 or SLC7A7 or SLC7A3 or SLC43A2. PMID 12930836, 16288981, 911815, 10049700, 10574970, 11389679, 11557028, 11564694, 12824232, 14574404. MetaNetX MNXR101057. Closed in the default model.
- leucine [extracellular] + Na+ [extracellular] => leucine [cytosol] + Na+ [cytosol]. MAR05315, encoded by SLC7A2 or SLC6A15 or SLC38A1 or SLC38A2 or SLC38A4 or SLC7A1 or SLC7A3 or SLC3A2 or SLC6A19 or SLC6A14. PMID 12930836, 17322374. MetaNetX MNXR101056. Closed in the default model.
- leucine [cytosol] + serine [extracellular] => leucine [extracellular] + serine [cytosol]. MAR05505, encoded by SLC7A5. PMID 14770309, 14770310. MetaNetX MNXR105544. Closed in the default model.
- glycine [cytosol] + leucine [extracellular] => glycine [extracellular] + leucine [cytosol]. MAR05466, encoded by SLC7A5. PMID 14770309, 14770310. MetaNetX MNXR105510. Closed in the default model.
- glutamine [cytosol] + glycine [extracellular] + Na+ [extracellular] => glutamine [extracellular] + glycine [cytosol] + Na+ [cytosol]. MAR05588, encoded by SLC7A6 or SLC7A5. PMID 14770309, 14770310. MetaNetX MNXR105615. Closed in the default model.
- glutamine [extracellular] + glycine [cytosol] + Na+ [extracellular] => glutamine [cytosol] + glycine [extracellular] + Na+ [cytosol]. MAR05617, encoded by SLC7A6 or SLC7A5. PMID 14770309, 14770310. MetaNetX MNXR105639. Closed in the default model.
- glutamine [cytosol] + methionine [extracellular] => glutamine [extracellular] + methionine [cytosol]. MAR05488, encoded by SLC7A5. PMID 14770309, 14770310. MetaNetX MNXR105529. Closed in the default model.
- glutamine [extracellular] + Na+ [extracellular] + serine [cytosol] => glutamine [cytosol] + Na+ [cytosol] + serine [extracellular]. MAR05619, encoded by SLC7A6 or SLC1A5. PMID 14770309, 14770310. MetaNetX MNXR100251.
- glutamine [cytosol] + tryptophan [extracellular] => glutamine [extracellular] + tryptophan [cytosol]. MAR05489, encoded by SLC7A5. PMID 14770309, 14770310. MetaNetX MNXR105530. Closed in the default model.
- glutamine [extracellular] + methionine [cytosol] + Na+ [extracellular] => glutamine [cytosol] + methionine [extracellular] + Na+ [cytosol]. MAR05620, encoded by SLC7A6 or SLC7A5. PMID 14770309, 14770310. MetaNetX MNXR105640. Closed in the default model.
- glutamine [cytosol] + phenylalanine [extracellular] => glutamine [extracellular] + phenylalanine [cytosol]. MAR05490, encoded by SLC7A5. PMID 14770309, 14770310. MetaNetX MNXR105531. Closed in the default model.
- glutamine [extracellular] + Na+ [extracellular] + tryptophan [cytosol] => glutamine [cytosol] + Na+ [cytosol] + tryptophan [extracellular]. MAR05621, encoded by SLC7A6 or SLC7A5. PMID 14770309, 14770310. MetaNetX MNXR105641. Closed in the default model.
- glutamine [cytosol] + tyrosine [extracellular] => glutamine [extracellular] + tyrosine [cytosol]. MAR05491, encoded by SLC7A5. PMID 14770309, 14770310. MetaNetX MNXR105532. Closed in the default model.
- glutamine [extracellular] + Na+ [extracellular] + phenylalanine [cytosol] => glutamine [cytosol] + Na+ [cytosol] + phenylalanine [extracellular]. MAR05622, encoded by SLC7A6 or SLC7A5. PMID 14770309, 14770310. MetaNetX MNXR105642. Closed in the default model.
- glutamine [cytosol] + leucine [extracellular] => glutamine [extracellular] + leucine [cytosol]. MAR05493, encoded by SLC7A5. PMID 14770309, 14770310. MetaNetX MNXR105533. Closed in the default model.
- glutamine [extracellular] + Na+ [extracellular] + tyrosine [cytosol] => glutamine [cytosol] + Na+ [cytosol] + tyrosine [extracellular]. MAR05623, encoded by SLC7A6 or SLC7A5. PMID 14770309, 14770310. MetaNetX MNXR105643. Closed in the default model.
- glutamine [cytosol] + proline [extracellular] => glutamine [extracellular] + proline [cytosol]. MAR05494, encoded by SLC7A5. PMID 14770309, 14770310. MetaNetX MNXR105534. Closed in the default model.
- cysteine [cytosol] + glutamine [extracellular] + Na+ [extracellular] => cysteine [extracellular] + glutamine [cytosol] + Na+ [cytosol]. MAR05624, encoded by SLC7A6 or SLC1A5. PMID 14770309, 14770310. MetaNetX MNXR100249.
- cysteine [extracellular] + glycine [cytosol] + Na+ [extracellular] => cysteine [cytosol] + glycine [extracellular] + Na+ [cytosol]. MAR05707, encoded by SLC7A6. PMID 14770309, 14770310. MetaNetX MNXR105719.
- cysteine [cytosol] + methionine [extracellular] => cysteine [extracellular] + methionine [cytosol]. MAR05515, encoded by SLC7A5. PMID 14770309, 14770310. MetaNetX MNXR105554. Closed in the default model.
- cysteine [extracellular] + glutamine [cytosol] + Na+ [extracellular] => cysteine [cytosol] + glutamine [extracellular] + Na+ [cytosol]. MAR05709, encoded by SLC7A6 or SLC1A5 or SLC1A4. PMID 14770309, 14770310. MetaNetX MNXR96998. Closed in the default model.
- cysteine [cytosol] + tryptophan [extracellular] => cysteine [extracellular] + tryptophan [cytosol]. MAR05525, encoded by SLC7A5. PMID 14770309, 14770310. MetaNetX MNXR105563. Closed in the default model.
- cysteine [extracellular] + Na+ [extracellular] + serine [cytosol] => cysteine [cytosol] + Na+ [cytosol] + serine [extracellular]. MAR05710, encoded by SLC7A6 or SLC1A5 or SLC1A4. PMID 14770309, 14770310. MetaNetX MNXR97009. Closed in the default model.
- cysteine [cytosol] + phenylalanine [extracellular] => cysteine [extracellular] + phenylalanine [cytosol]. MAR05534, encoded by SLC7A5 or ABCA1. PMID 14770309, 14770310. MetaNetX MNXR97006. Closed in the default model.
- cysteine [extracellular] + methionine [cytosol] + Na+ [extracellular] => cysteine [cytosol] + methionine [extracellular] + Na+ [cytosol]. MAR05711, encoded by SLC7A6. PMID 14770309, 14770310. MetaNetX MNXR105720.
- cysteine [cytosol] + tyrosine [extracellular] => cysteine [extracellular] + tyrosine [cytosol]. MAR05542, encoded by SLC7A5. PMID 14770309, 14770310. MetaNetX MNXR105573. Closed in the default model.
- cysteine [extracellular] + Na+ [extracellular] + tryptophan [cytosol] => cysteine [cytosol] + Na+ [cytosol] + tryptophan [extracellular]. MAR05712, encoded by SLC7A6. PMID 14770309, 14770310. MetaNetX MNXR105721.
- cysteine [cytosol] + proline [extracellular] => cysteine [extracellular] + proline [cytosol]. MAR05551, encoded by SLC7A5. PMID 14770309, 14770310. MetaNetX MNXR105582. Closed in the default model.
- cysteine [extracellular] + Na+ [extracellular] + phenylalanine [cytosol] => cysteine [cytosol] + Na+ [cytosol] + phenylalanine [extracellular]. MAR05713, encoded by SLC7A6. PMID 14770309, 14770310. MetaNetX MNXR105722.
- cysteine [cytosol] + valine [extracellular] => cysteine [extracellular] + valine [cytosol]. MAR05553, encoded by SLC7A5. PMID 14770309, 14770310. MetaNetX MNXR105584. Closed in the default model.
- cysteine [extracellular] + Na+ [extracellular] + tyrosine [cytosol] => cysteine [cytosol] + Na+ [cytosol] + tyrosine [extracellular]. MAR05714, encoded by SLC7A6. PMID 14770309, 14770310. MetaNetX MNXR105723.
- cysteine [cytosol] + threonine [extracellular] => cysteine [extracellular] + threonine [cytosol]. MAR05554, encoded by SLC7A5. PMID 14770309, 14770310. MetaNetX MNXR105585. Closed in the default model.
- cysteine [extracellular] + leucine [cytosol] + Na+ [extracellular] => cysteine [cytosol] + leucine [extracellular] + Na+ [cytosol]. MAR05715, encoded by SLC7A6. PMID 14770309, 14770310. MetaNetX MNXR105724.
- cysteine [cytosol] + homoserine [extracellular] => cysteine [extracellular] + homoserine [cytosol]. MAR05555, encoded by SLC7A5. PMID 14770309, 14770310. MetaNetX MNXR105586. Closed in the default model.
- cysteine [extracellular] + Na+ [extracellular] + proline [cytosol] => cysteine [cytosol] + Na+ [cytosol] + proline [extracellular]. MAR05716, encoded by SLC7A6. PMID 14770309, 14770310. MetaNetX MNXR105725.
- cysteine [cytosol] + isoleucine [extracellular] => cysteine [extracellular] + isoleucine [cytosol]. MAR05556, encoded by SLC7A5. PMID 14770309, 14770310. MetaNetX MNXR105587. Closed in the default model.
- asparagine [cytosol] + cysteine [extracellular] + Na+ [extracellular] => asparagine [extracellular] + cysteine [cytosol] + Na+ [cytosol]. MAR05717, encoded by SLC7A6 or SLC1A5 or SLC1A4. PMID 14770309, 14770310. MetaNetX MNXR96989. Closed in the default model.
- asparagine [extracellular] + Na+ [extracellular] + ornithine [cytosol] => asparagine [cytosol] + Na+ [cytosol] + ornithine [extracellular]. MAR05884, encoded by SLC7A6. PMID 14770309, 14770310. MetaNetX MNXR105880.
- asparagine [cytosol] + Na+ [extracellular] + phenylalanine [extracellular] => asparagine [extracellular] + Na+ [cytosol] + phenylalanine [cytosol]. MAR05687, encoded by SLC7A6. PMID 14770309, 14770310. MetaNetX MNXR105699.
- asparagine [extracellular] + histidine [cytosol] + Na+ [extracellular] => asparagine [cytosol] + histidine [extracellular] + Na+ [cytosol]. MAR05885, encoded by SLC7A6. PMID 14770309, 14770310. MetaNetX MNXR105881.
- asparagine [cytosol] + Na+ [extracellular] + tyrosine [extracellular] => asparagine [extracellular] + Na+ [cytosol] + tyrosine [cytosol]. MAR05702, encoded by SLC7A6. PMID 14770309, 14770310. MetaNetX MNXR105714.
- asparagine [extracellular] + citrulline [cytosol] + Na+ [extracellular] => asparagine [cytosol] + citrulline [extracellular] + Na+ [cytosol]. MAR05886, encoded by SLC7A6. PMID 14770309, 14770310. MetaNetX MNXR105882.
- asparagine [cytosol] + leucine [extracellular] + Na+ [extracellular] => asparagine [extracellular] + leucine [cytosol] + Na+ [cytosol]. MAR05732, encoded by SLC7A6. PMID 14770309, 14770310. MetaNetX MNXR105739.
- asparagine [extracellular] + H+ [cytosol] + Na+ [extracellular] => asparagine [cytosol] + H+ [extracellular] + Na+ [cytosol]. MAR06382, encoded by SLC38A5 or SLC38A1 or SLC38A2 or SLC38A4 or SLC6A14. PMID 12845534. MetaNetX MNXR96057. Closed in the default model.
- asparagine [cytosol] + Na+ [extracellular] + proline [extracellular] => asparagine [extracellular] + Na+ [cytosol] + proline [cytosol]. MAR05747, encoded by SLC7A6. PMID 14770309, 14770310. MetaNetX MNXR105754.
- asparagine [extracellular] + chloride [extracellular] + 2 Na+ [extracellular] => asparagine [cytosol] + chloride [cytosol] + 2 Na+ [cytosol]. Transport of L-Asparagine by Atb0 Transporter, encoded by SLC6A14. PMID 18195088. MetaNetX MNXR96053.
- asparagine [cytosol] + Na+ [extracellular] + valine [extracellular] => asparagine [extracellular] + Na+ [cytosol] + valine [cytosol]. MAR05778, encoded by SLC7A6. PMID 14770309, 14770310. MetaNetX MNXR105780.
- asparagine [extracellular] + chloride [extracellular] + Na+ [extracellular] => asparagine [cytosol] + chloride [cytosol] + Na+ [cytosol]. Asparagine Transport by B0At3, encoded by CLTRN and SLC6A18. Closed in the default model.
- asparagine [cytosol] + Na+ [extracellular] + threonine [extracellular] => asparagine [extracellular] + Na+ [cytosol] + threonine [cytosol]. MAR05793, encoded by SLC7A6 or SLC1A5. PMID 14770309, 14770310. MetaNetX MNXR104836.
- threonine [cytosol] + tryptophan [extracellular] => threonine [extracellular] + tryptophan [cytosol]. MAR05530, encoded by SLC7A5 or ABCA1. PMID 14770309, 14770310. MetaNetX MNXR105568. Closed in the default model.
- threonine [extracellular] => threonine [cytosol]. MAR05091, encoded by (SLC7A8 and SLC3A2) or SLC7A2 or SLC7A5 or SLC36A1 or SLC7A10 or SLC7A1 or SLC43A1 or SLC7A7 or SLC7A3 or SLC43A2. PMID 12930836, 16288981, 911815, 10049700, 10574970, 11389679, 11557028, 11564694, 12824232, 14574404. MetaNetX MNXR104852. Closed in the default model.